A KEGG organism pathway
Organism: Escherichia coli APEC O78 (APEC) (Prokaryotes > Bacteria > Enterobacteria > Escherichia)
The steps and any description are KEGG's general ones. This genome's genes are matched to them by orthology.

Reaction sequence 1 (genes listed for only part of it):
(1) L-Aspartate => 4-Phospho-L-aspartate. ATP + L-Aspartate <=> ADP + 4-Phospho-L-aspartate (R00480, EC 2.7.2.4). Catalysed by aspartate kinase: APECO78_00920; bifunctional aspartokinase / homoserine dehydrogenase 1: APECO78_03465; bifunctional aspartokinase / homoserine dehydrogenase 2: metL (APECO78_00485).
(2) 4-Phospho-L-aspartate => L-Aspartate 4-semialdehyde. L-Aspartate 4-semialdehyde + Orthophosphate + NADP+ <=> 4-Phospho-L-aspartate + NADPH + H+ (R02291, EC 1.2.1.11). Catalysed by aspartate-semialdehyde dehydrogenase: APECO78_20960.
(3) L-Aspartate 4-semialdehyde <=> L-Homoserine. L-Homoserine + NAD+ <=> L-Aspartate 4-semialdehyde + NADH + H+ (R01773, EC 1.1.1.3). Catalysed by bifunctional aspartokinase / homoserine dehydrogenase 1: APECO78_03465; bifunctional aspartokinase / homoserine dehydrogenase 2: metL. Alternatively: L-Homoserine + NADP+ <=> L-Aspartate 4-semialdehyde + NADPH + H+ (R01775, EC 1.1.1.3). Catalysed by bifunctional aspartokinase / homoserine dehydrogenase 1: APECO78_03465; bifunctional aspartokinase / homoserine dehydrogenase 2: metL.
(4) L-Homoserine <=> O-Succinyl-L-homoserine. Succinyl-CoA + L-Homoserine <=> CoA + O-Succinyl-L-homoserine (R01777, EC 2.3.1.46). Catalysed by homoserine O-succinyltransferase/O-acetyltransferase: APECO78_00810.
(5) O-Succinyl-L-homoserine => L-Cystathionine. O-Succinyl-L-homoserine + L-Cysteine <=> L-Cystathionine + Succinate (R03260, EC 2.5.1.48). Catalysed by cystathionine gamma-synthase: APECO78_00480.
(6) From the product of step 3: L-Homoserine => O-Phospho-L-homoserine. ATP + L-Homoserine <=> ADP + O-Phospho-L-homoserine (R01771, EC 2.7.1.39). Catalysed by homoserine kinase: APECO78_03470.
(7) O-Phospho-L-homoserine => L-Cystathionine. Reaction R13363. No gene is listed for this step.
(8) L-Cystathionine => L-Homocysteine. L-Cystathionine + H2O <=> L-Homocysteine + Ammonia + Pyruvate (R01286, EC 4.4.1.13). Catalysed by cysteine-S-conjugate beta-lyase: APECO78_18825; cysteine-S-conjugate beta-lyase: APECO78_11920.
(9) L-Homocysteine => L-Methionine. 5-Methyltetrahydrofolate + L-Homocysteine <=> Tetrahydrofolate + L-Methionine (R00946, EC 2.1.1.13). Catalysed by 5-methyltetrahydrofolate--homocysteine methyltransferase: metH (APECO78_00840). Alternatively: 5-Methyltetrahydropteroyltri-L-glutamate + L-Homocysteine <=> Tetrahydropteroyltri-L-glutamate + L-Methionine (R04405, EC 2.1.1.14). Catalysed by 5-methyltetrahydropteroyltriglutamate--homocysteine methyltransferase: APECO78_22975.

Reaction sequence 2:
(1) L-Serine <=> O-Acetyl-L-serine. L-Serine + Acetyl-CoA <=> O-Acetyl-L-serine + CoA (R00586, EC 2.3.1.30). Catalysed by serine O-acetyltransferase: APECO78_21880.
(2) O-Acetyl-L-serine + Hydrogen sulfide => L-Cysteine. O-Acetyl-L-serine + Hydrogen sulfide <=> L-Cysteine + Acetate (R00897, EC 2.5.1.47). Catalysed by cysteine synthase: APECO78_15805.

Reaction sequence 3 (genes listed for only part of it):
(1) L-Methionine => S-Adenosyl-L-methionine. Orthophosphate + Diphosphate + S-Adenosyl-L-methionine <=> ATP + L-Methionine + H2O (R00177, EC 2.5.1.6). Catalysed by S-adenosylmethionine synthetase: APECO78_18445.
(2) S-Adenosyl-L-methionine => S-Adenosylmethioninamine. S-Adenosyl-L-methionine + H+ <=> S-Adenosylmethioninamine + CO2 (R00178, EC 4.1.1.50). Catalysed by S-adenosylmethionine decarboxylase: APECO78_04040.
(3) S-Adenosylmethioninamine => 5'-Methylthioadenosine. S-Adenosylmethioninamine + Putrescine <=> 5'-Methylthioadenosine + Spermidine (R01920, EC 2.5.1.16). Catalysed by spermidine synthase: APECO78_04045.
(4) 5'-Methylthioadenosine => 5-Methylthio-D-ribose. 5'-Methylthioadenosine + H2O <=> Adenine + 5-Methylthio-D-ribose (R01401, EC 3.2.2.9). Catalysed by adenosylhomocysteine nucleosidase: APECO78_04235.
(5) 5-Methylthio-D-ribose => S-Methyl-5-thio-D-ribose 1-phosphate. ATP + 5-Methylthio-D-ribose <=> ADP + S-Methyl-5-thio-D-ribose 1-phosphate (R04143, EC 2.7.1.100). Catalysed by 5-methylthioribose kinase: mtnK (APECO78_02560).
  Alternative to steps 4-5: 5'-Methylthioadenosine => S-Methyl-5-thio-D-ribose 1-phosphate. 5'-Methylthioadenosine + Orthophosphate <=> Adenine + S-Methyl-5-thio-D-ribose 1-phosphate (R01402, EC 2.4.2.28). Catalysed by purine-nucleoside/S-methyl-5'-thioadenosine phosphorylase / adenosine deaminase: APECO78_16695.
(6) S-Methyl-5-thio-D-ribose 1-phosphate <=> S-Methyl-5-thio-D-ribulose 1-phosphate (R04420, EC 5.3.1.23). Catalysed by methylthioribose-1-phosphate isomerase: APECO78_02565.
(7) S-Methyl-5-thio-D-ribulose 1-phosphate => 2,3-Diketo-5-methylthiopentyl-1-phosphate. Reaction R07392. No gene is listed for this step.
(8) 2,3-Diketo-5-methylthiopentyl-1-phosphate => 2-Hydroxy-3-keto-5-methylthiopentenyl-1-phosphate. Reaction R07393. No gene is listed for this step.
(9) 2-Hydroxy-3-keto-5-methylthiopentenyl-1-phosphate => 1,2-Dihydroxy-5-(methylthio)pent-1-en-3-one. Reaction R07394. No gene is listed for this step.
(10) 1,2-Dihydroxy-5-(methylthio)pent-1-en-3-one => 4-Methylthio-2-oxobutanoic acid. Reaction R07364. No gene is listed for this step.
(11) 4-Methylthio-2-oxobutanoic acid => L-Methionine. 4-Methylthio-2-oxobutanoic acid + L-Glutamate <=> L-Methionine + 2-Oxoglutarate (R07396, EC 2.6.1.57). Catalysed by aromatic-amino-acid transaminase: APECO78_01180.

Reaction sequence 4 (genes listed for only part of it):
(1) L-Methionine => S-Adenosyl-L-methionine. Reaction R00177 (APECO78_18445), as in step 1 of reaction sequence 3.
(2) S-Adenosyl-L-methionine => S-Adenosyl-L-homocysteine. Reaction R10404. No gene is listed for this step.
(3) S-Adenosyl-L-homocysteine => S-Ribosyl-L-homocysteine. S-Adenosyl-L-homocysteine + H2O <=> S-Ribosyl-L-homocysteine + Adenine (R00194, EC 3.2.2.9). Catalysed by adenosylhomocysteine nucleosidase: APECO78_04235.
(4) S-Ribosyl-L-homocysteine => L-Homocysteine. S-Ribosyl-L-homocysteine <=> (S)-4,5-Dihydroxypentane-2,3-dione + L-Homocysteine (R01291, EC 4.4.1.21). Catalysed by S-ribosylhomocysteine lyase: APECO78_17020.
(5) L-Homocysteine => L-Cystathionine. Reaction R10305. No gene is listed for this step.
(6) L-Cystathionine <=> L-Cysteine. Reaction R01001. No gene is listed for this step.

Further reactions:
  S-Adenosyl-L-methionine => S-Adenosyl-L-homocysteine. S-Adenosyl-L-methionine + DNA cytosine <=> S-Adenosyl-L-homocysteine + 5-Methylcytosine in DNA (R04858, EC 2.1.1.37). Catalysed by DNA (cytosine-5)-methyltransferase 1: APECO78_02525, APECO78_13590.
  L-Homoserine => O-Acetyl-L-homoserine. Acetyl-CoA + L-Homoserine <=> CoA + O-Acetyl-L-homoserine (R01776, EC 2.3.1.31). Catalysed by homoserine O-succinyltransferase/O-acetyltransferase: APECO78_00810.
  O-Acetyl-L-homoserine => L-Homocysteine. O-Acetyl-L-homoserine + Thiosulfate + Thioredoxin + H+ <=> L-Homocysteine + Sulfite + Thioredoxin disulfide + Acetate (R02026). Catalysed by cystathionine gamma-synthase: APECO78_00480.
  O-Acetyl-L-homoserine => L-Cystathionine. O-Acetyl-L-homoserine + L-Cysteine <=> L-Cystathionine + Acetate (R03217, EC 2.5.1.48). Catalysed by cystathionine gamma-synthase: APECO78_00480.
  O-Succinyl-L-homoserine => 2-Oxobutanoate. O-Succinyl-L-homoserine + H2O <=> 2-Oxobutanoate + Succinate + Ammonia (R00999, EC 2.5.1.48). Catalysed by cystathionine gamma-synthase: APECO78_00480.
  2-Oxobutanoate <=> (S)-2-Aminobutanoate. (S)-2-Aminobutanoate + 2-Oxoglutarate <=> 2-Oxobutanoate + L-Glutamate (R10991, EC 2.6.1.42). Catalysed by branched-chain amino acid aminotransferase: APECO78_22695.
  (S)-2-Aminobutanoate => gamma-L-Glutamyl-L-2-aminobutyrate. ATP + L-Glutamate + (S)-2-Aminobutanoate <=> ADP + Orthophosphate + gamma-L-Glutamyl-L-2-aminobutyrate (R10993, EC 6.3.2.2). Catalysed by glutamate---cysteine ligase: APECO78_17025.
  gamma-L-Glutamyl-L-2-aminobutyrate => Ophthalmate. ATP + gamma-L-Glutamyl-L-2-aminobutyrate + Glycine <=> ADP + Orthophosphate + Ophthalmate (R10994, EC 6.3.2.3). Catalysed by glutathione synthase: APECO78_18470.
  O-Succinyl-L-homoserine => L-Homocysteine. O-Succinyl-L-homoserine + Hydrogen sulfide <=> L-Homocysteine + Succinate (R01288, EC 2.5.1.48). Catalysed by cystathionine gamma-synthase: APECO78_00480.
  L-Cysteine <=> Pyruvate. L-Cysteine + H2O <=> Hydrogen sulfide + Pyruvate + Ammonia (R00782, EC 4.4.1.13). Catalysed by cysteine-S-conjugate beta-lyase: APECO78_18825; cysteine-S-conjugate beta-lyase: APECO78_11920.
  3-Sulfino-L-alanine => 3-Sulfinylpyruvate. 3-Sulfino-L-alanine + 2-Oxoglutarate <=> 3-Sulfinylpyruvate + L-Glutamate (R02619, EC 2.6.1.1). Catalysed by aspartate aminotransferase: APECO78_08625.
  Mercaptopyruvate => Pyruvate. Mercaptopyruvate + Thioredoxin <=> Hydrogen sulfide + Pyruvate + Thioredoxin disulfide (R03105, EC 2.8.1.2). Catalysed by thiosulfate/3-mercaptopyruvate sulfurtransferase: APECO78_16335.
  L-Cysteine <=> Mercaptopyruvate. L-Cysteine + 2-Oxoglutarate <=> Mercaptopyruvate + Glutamate (R00896, EC 2.6.1.1). Catalysed by aspartate aminotransferase: APECO78_08625.
  L-Cysteate <=> 3-Sulfopyruvate. L-Cysteate + 2-Oxoglutarate <=> 3-Sulfopyruvate + L-Glutamate (R02433, EC 2.6.1.1). Catalysed by aspartate aminotransferase: APECO78_08625.
  L-Cysteine <=> D-Cysteine (R00903, EC 5.1.1.10). Catalysed by amino-acid racemase: APECO78_17810.
  D-Cysteine => Pyruvate. D-Cysteine + H2O <=> Hydrogen sulfide + Ammonia + Pyruvate (R01874, EC 4.4.1.15). Catalysed by D-cysteine desulfhydrase: APECO78_13380.
  L-Cystine => Thiocysteine. L-Cystine + H2O <=> Pyruvate + Ammonia + Thiocysteine (R02408, EC 4.4.1.13). Catalysed by cysteine-S-conjugate beta-lyase: APECO78_18825; cysteine-S-conjugate beta-lyase: APECO78_11920.
  L-Serine => Dehydroalanine. L-Serine <=> Dehydroalanine + H2O (R00590, EC 4.3.1.17). Catalysed by L-serine dehydratase: APECO78_12870, APECO78_17605, APECO78_19395.
  O-Phospho-L-serine <=> 3-Phosphonooxypyruvate. O-Phospho-L-serine + 2-Oxoglutarate <=> 3-Phosphonooxypyruvate + L-Glutamate (R04173, EC 2.6.1.52). Catalysed by phosphoserine aminotransferase: APECO78_08515.
  3-Phosphonooxypyruvate <=> 3-Phospho-D-glycerate. 3-Phospho-D-glycerate + NAD+ <=> 3-Phosphonooxypyruvate + NADH + H+ (R01513, EC 1.1.1.95). Catalysed by D-3-phosphoglycerate dehydrogenase / 2-oxoglutarate reductase: APECO78_18275.
  O-Phospho-L-serine => L-Cysteine. O-Phospho-L-serine + Hydrogen sulfide <=> L-Cysteine + Orthophosphate (R07274, EC 2.5.1.47). Catalysed by cysteine synthase: APECO78_15805.
  O-Acetyl-L-serine => S-Sulfo-L-cysteine. O-Acetyl-L-serine + Thiosulfate <=> S-Sulfo-L-cysteine + Acetate (R03132, EC 2.5.1.144). Catalysed by S-sulfo-L-cysteine synthase (O-acetyl-L-serine-dependent): cysM (APECO78_15835).
  L-Methionine S-oxide => L-Methionine. L-Methionine + Thioredoxin disulfide + H2O <=> L-Methionine S-oxide + Thioredoxin (R02025, EC 1.8.4.14). Catalysed by L-methionine (R)-S-oxide reductase: APECO78_12965.
  (2R)-3-Sulfolactate <=> 3-Sulfopyruvate. (2R)-3-Sulfolactate + NAD+ <=> 3-Sulfopyruvate + NADH + H+ (R07136, EC 1.1.1.37). Catalysed by malate dehydrogenase: APECO78_19995.

Compounds on the reference map, across all species:
S-Adenosyl-L-methionine; S-Adenosyl-L-homocysteine; Pyruvate; L-Alanine; L-Aspartate; Glutathione; Sulfate; L-Serine; L-Methionine; Sulfite; L-Cysteine; 2-Oxobutanoate; L-Homocysteine; 5'-Methylthioadenosine; 3-Phospho-D-glycerate; L-Homoserine; Hydrogen sulfide; Methanethiol; L-Aspartate 4-semialdehyde; L-Cystine; L-Cysteate; 3-Sulfino-L-alanine; D-Cysteine; Mercaptopyruvate; O-Acetyl-L-serine; O-Phospho-L-serine; O-Acetyl-L-homoserine; O-Phospho-L-homoserine; O-Succinyl-L-homoserine; S-Adenosylmethioninamine; 4-Methylthio-2-oxobutanoic acid; 1-Aminocyclopropane-1-carboxylate; L-Homocystine; Thiocysteine; Dehydroalanine; L-Cystathionine; (S)-2-Aminobutanoate; L-Methionine S-oxide; 4-Phospho-L-aspartate; 5-Methylthio-D-ribose; N-Formylmethionine; 3-Phosphonooxypyruvate; S-Inosyl-L-homocysteine; S-Ribosyl-L-homocysteine; S-Methyl-5-thio-D-ribose 1-phosphate; S-Methyl-5-thio-D-ribulose 1-phosphate; Nicotianamine; Aminoacyl-L-methionine; S-Glutathionyl-L-cysteine; 3-Sulfinylpyruvate; 3-Sulfopyruvate; 3-Mercaptolactate; S-Sulfo-L-cysteine; Ethylene; 3-(Methylthio)propanoate; Sulfur dioxide; 1-Deoxy-D-xylulose 5-phosphate; HSO3-; (S)-3-Sulfolactate; (2R)-3-Sulfolactate; 1,2-Dihydroxy-5-(methylthio)pent-1-en-3-one; 2,3-Diketo-5-methylthiopentyl-1-phosphate; 2-Hydroxy-3-keto-5-methylthiopentenyl-1-phosphate; N-Acyl-L-homoserine lactone; 5'-S-Methyl-5'-thioinosine; gamma-L-Glutamyl-L-2-aminobutyrate; Ophthalmate; S-Methyl-1-thio-D-xylulose 5-phosphate

Name of this pathway: Cysteine and methionine metabolism - Escherichia coli APEC O78 (APEC)
KEGG pathway ecoa00270
Class: Metabolism > Amino acid metabolism

Cysteine and methionine are sulfur-containing amino acids. Cysteine is synthesized from serine through different pathways in different organism groups. In bacteria and plants, cysteine is converted from serine (via acetylserine) by transfer of hydrogen sulfide. In animals, methionine-derived homocysteine is used as sulfur source and its condensation product with serine (cystathionine) is converted to cysteine. Cysteine is metabolized to pyruvate in multiple routes. Methionine is an essential amino acid, which animals cannot synthesize. In bacteria and plants, methionine is synthesized from aspartate. S-Adenosylmethionine (SAM), synthesized from methionine and ATP, is a methyl group donor in many important transfer reactions including DNA methylation for regulation of gene expression. SAM may also be used to regenerate methionine in the methionine salvage pathway.

Modules complete in this genome:
  Cysteine biosynthesis, serine => cysteine (M00021)
  Methionine biosynthesis, aspartate => homoserine => methionine (M00017)

Related pathways:
  Glycolysis / Gluconeogenesis; Alanine, aspartate and glutamate metabolism; Glycine, serine and threonine metabolism; Valine, leucine and isoleucine biosynthesis; Taurine and hypotaurine metabolism; Glutathione metabolism; Pyruvate metabolism; Propanoate metabolism; Pantothenate and CoA biosynthesis; Terpenoid backbone biosynthesis; Sulfur metabolism
